One subsystem of Klebsiella pneumoniae MGH 78578 SEED model (ModelSEED/ProjectNotebooks), a genome-scale metabolic model of Klebsiella pneumoniae subsp. pneumoniae MGH 78578: 3 reactions and 4 genes.

1. 3-Phospho-D-glycerate:NAD+ 2-oxidoreductase, EC 1.1.1.95
   NAD + 3-Phosphoglycerate <=> NADH + H+ + 3-Phosphonooxypyruvate  (cytosol)
   Genes: (peg.2983) or (peg.3353)

2. 3-Phosphoserine:2-oxoglutarate aminotransferase, EC 2.6.1.52
   2-Oxoglutarate + phosphoserine <=> L-Glutamate + 3-Phosphonooxypyruvate  (cytosol)
   Genes: peg.952

3. L-O-Phosphoserine phosphohydrolase, EC 3.1.3.3
   H2O + phosphoserine => Phosphate + L-Serine + H+  (cytosol)
   Genes: peg.4855

Genes: peg.2983, peg.3353, peg.952, peg.4855

Subsystem: Serine Biosynthesis